A KEGG organism pathway
Organism: Ipomoea triloba (trilobed morning glory) (Eukaryotes > Plants > Eudicots > Morning-glory family) (part 6 of 13)
The steps and any description are KEGG's general ones. This genome's genes are matched to them by orthology.

Reaction sequence 87:
1) Homogentisate + all-trans-Nonaprenyl diphosphate <=> 2-Methyl-6-solanyl-1,4-benzoquinol. Homogentisate + all-trans-Nonaprenyl diphosphate <=> 2-Methyl-6-solanyl-1,4-benzoquinol + Diphosphate + CO2 (R08782, EC 2.5.1.117). Catalysed by homogentisate solanesyltransferase: 116006115.
2) 2-Methyl-6-solanyl-1,4-benzoquinol <=> Plastoquinol-9. S-Adenosyl-L-methionine + 2-Methyl-6-solanyl-1,4-benzoquinol <=> S-Adenosyl-L-homocysteine + Plastoquinol-9 (R10709, EC 2.1.1.295). Catalysed by MPBQ/MSBQ methyltransferase: 116002492, 116003478.

Reaction sequence 88:
1) L-Arabinose <=> beta-L-Arabinose 1-phosphate. ATP + L-Arabinose <=> ADP + beta-L-Arabinose 1-phosphate (R01754, EC 2.7.1.46). Catalysed by L-arabinokinase: 116012746, 116032139.
2) beta-L-Arabinose 1-phosphate <=> UDP-L-arabinose. UTP + beta-L-Arabinose 1-phosphate <=> Diphosphate + UDP-L-arabinose (R03077, EC 2.7.7.64). Catalysed by UDP-sugar pyrophosphorylase: 116014919.

Reaction sequence 89:
1) GDP-mannose <=> GDP-4-dehydro-6-deoxy-D-mannose. GDP-mannose <=> GDP-4-dehydro-6-deoxy-D-mannose + H2O (R00888, EC 4.2.1.47). Catalysed by GDPmannose 4,6-dehydratase: 116019386.
2) GDP-4-dehydro-6-deoxy-D-mannose <=> GDP-L-fucose. GDP-L-fucose + NADP+ <=> GDP-4-dehydro-6-deoxy-D-mannose + NADPH + H+ (R05692, EC 1.1.1.271). Catalysed by GDP-L-fucose synthase: 116024027.

Reaction sequence 90:
1) L-Fucose <=> L-Fucose 1-phosphate. ATP + L-Fucose <=> ADP + L-Fucose 1-phosphate (R03161, EC 2.7.1.52). Catalysed by fucokinase / fucose-1-phosphate guanylyltransferase: 115996628.
2) L-Fucose 1-phosphate <=> GDP-L-fucose. GTP + L-Fucose 1-phosphate <=> Diphosphate + GDP-L-fucose (R01951, EC 2.7.7.30). Catalysed by fucokinase / fucose-1-phosphate guanylyltransferase: 115996628.

Reaction sequence 91:
1) Acetyl-CoA + Oxaloacetate <=> Citrate. Reaction R00351 (115996374, 116011431, 116016694), as in step 1 of reaction sequence 25.
2) Citrate <=> Isocitrate. Reaction R01325 (115996856, 116003959), as in step 2 of reaction sequence 25. Then: Reaction R01900 (115996856, 116003959), as in step 2 of reaction sequence 25. Alternatively: Reaction R01324 (115996856, 116003959), as in step 2 of reaction sequence 25.
3) Isocitrate <=> 2-Oxoglutarate. Reaction R01899 (115999269, 116013622, 116020277, 116020613), as in step 3 of reaction sequence 25. Then: Reaction R00268 (115999269, 116013622, 116020277, 116020613), as in step 3 of reaction sequence 25. Alternatively: Reaction R00267 (115999269, 116013622, 116020277, 116020613), as in step 3 of reaction sequence 25. Alternatively: Reaction R00709 (116001219, 116013559, 116022519, 116027265), as in step 3 of reaction sequence 25.
4) 2-Oxoglutarate + Enzyme N6-(lipoyl)lysine => [Dihydrolipoyllysine-residue succinyltransferase] S-succinyldihydrolipoyllysine. 2-Oxoglutarate + Thiamin diphosphate <=> 3-Carboxy-1-hydroxypropyl-ThPP + CO2 (R00621, EC 1.2.4.2). Catalysed by 2-oxoglutarate dehydrogenase E1 component: 116001947, 116013989, 116019355. Then: 3-Carboxy-1-hydroxypropyl-ThPP + Enzyme N6-(lipoyl)lysine <=> [Dihydrolipoyllysine-residue succinyltransferase] S-succinyldihydrolipoyllysine + Thiamin diphosphate (R03316, EC 1.2.4.2). Catalysed by 2-oxoglutarate dehydrogenase E1 component: 116001947, 116013989, 116019355. Alternatively: 2-Oxoglutarate + Enzyme N6-(lipoyl)lysine <=> [Dihydrolipoyllysine-residue succinyltransferase] S-succinyldihydrolipoyllysine + CO2 (R01700, EC 1.2.4.2). Catalysed by 2-oxoglutarate dehydrogenase E1 component: 116001947, 116013989, 116019355.
5) [Dihydrolipoyllysine-residue succinyltransferase] S-succinyldihydrolipoyllysine => Succinyl-CoA + Enzyme N6-(dihydrolipoyl)lysine. Succinyl-CoA + Enzyme N6-(dihydrolipoyl)lysine <=> CoA + [Dihydrolipoyllysine-residue succinyltransferase] S-succinyldihydrolipoyllysine (R02570, EC 2.3.1.61). Catalysed by 2-oxoglutarate dehydrogenase E2 component (dihydrolipoamide succinyltransferase): 116004842, 116022967.
6) Enzyme N6-(dihydrolipoyl)lysine <=> Enzyme N6-(lipoyl)lysine. Reaction R07618 (116001576, 116001578, 116002050, 116002052, 116002053, 116007436, 116028016, 116033581), as in step 4 of reaction sequence 20.
7) Succinyl-CoA <=> Succinate. GTP + Succinate + CoA <=> GDP + Orthophosphate + Succinyl-CoA (R00432, EC 6.2.1.4). Catalysed by succinyl-CoA synthetase alpha subunit: 115995605, 116014380, 116016297; succinyl-CoA synthetase beta subunit: 116014957, 116025766. Alternatively: ITP + Succinate + CoA <=> IDP + Orthophosphate + Succinyl-CoA (R00727, EC 6.2.1.4). Catalysed by succinyl-CoA synthetase alpha subunit: 115995605, 116014380, 116016297; succinyl-CoA synthetase beta subunit: 116014957, 116025766.
8) Succinate <=> Fumarate. Quinone + Succinate <=> Hydroquinone + Fumarate (R02164, EC 1.3.5.1). Catalysed by succinate dehydrogenase (ubiquinone) flavoprotein subunit: 116013416, 116020961; succinate dehydrogenase (ubiquinone) iron-sulfur subunit: 116013511, 116013643, 116019546; succinate dehydrogenase (ubiquinone) cytochrome b560 subunit: 116024573.
9) Fumarate <=> (S)-Malate. (S)-Malate <=> Fumarate + H2O (R01082, EC 4.2.1.2). Catalysed by fumarate hydratase, class II: 116005227.
10) (S)-Malate <=> Oxaloacetate. Reaction R00342 (116002468, 116017417, 116000426, 116009870, 116011302, 116011325, 116022995, 116032052, 116033465), as in step 6 of reaction sequence 35.

Reaction sequence 92 (genes listed for only part of it):
1) trans,trans-Farnesyl diphosphate <=> Presqualene diphosphate. 2 trans,trans-Farnesyl diphosphate <=> Diphosphate + Presqualene diphosphate (R00702, EC 2.5.1.21). Catalysed by farnesyl-diphosphate farnesyltransferase: 116023019, 116032372, 116032549, 116033681.
2) Presqualene diphosphate <=> Squalene. Presqualene diphosphate + NADPH + H+ <=> Diphosphate + Squalene + NADP+ (R02872, EC 2.5.1.21). Catalysed by farnesyl-diphosphate farnesyltransferase: 116023019, 116032372, 116032549, 116033681.
3) Squalene <=> (S)-2,3-Epoxysqualene. Squalene + Oxygen + [Reduced NADPH---hemoprotein reductase] <=> (S)-2,3-Epoxysqualene + [Oxidized NADPH---hemoprotein reductase] + H2O (R02874, EC 1.14.14.17). Catalysed by squalene monooxygenase: 115999778, 116022254, 116028770, 116029673.
4) (S)-2,3-Epoxysqualene <=> Lanosterol. Reaction R03199. No gene is listed for this step.
5) Lanosterol <=> 4,4-Dimethyl-5alpha-cholesta-8,14,24-trien-3beta-ol. Lanosterol + 3 [Reduced NADPH---hemoprotein reductase] + 3 Oxygen <=> 4,4-Dimethyl-5alpha-cholesta-8,14,24-trien-3beta-ol + Formate + 3 [Oxidized NADPH---hemoprotein reductase] + 4 H2O (R05640, EC 1.14.14.154). Catalysed by sterol 14alpha-demethylase: 116002000.
6) 4,4-Dimethyl-5alpha-cholesta-8,14,24-trien-3beta-ol <=> 14-Demethyllanosterol. 14-Demethyllanosterol + NADP+ <=> 4,4-Dimethyl-5alpha-cholesta-8,14,24-trien-3beta-ol + NADPH + H+ (R05639, EC 1.3.1.70). Catalysed by Delta14-sterol reductase: 116030227.
7) 14-Demethyllanosterol <=> 4alpha-Methylzymosterol-4-carboxylate. Reaction R07509. No gene is listed for this step.
8) 4alpha-Methylzymosterol-4-carboxylate <=> 3-Keto-4-methylzymosterol. Reaction R07494. No gene is listed for this step.
9) 3-Keto-4-methylzymosterol <=> 4alpha-Methylzymosterol. Reaction R07495. No gene is listed for this step.
10) 4alpha-Methylzymosterol <=> 4alpha-Carboxy-5alpha-cholesta-8,24-dien-3beta-ol. Reaction R12403. No gene is listed for this step.
11) 4alpha-Carboxy-5alpha-cholesta-8,24-dien-3beta-ol <=> Zymosterone. Reaction R12404. No gene is listed for this step.
12) Zymosterone <=> Zymosterol. Reaction R12405. No gene is listed for this step.
13) Zymosterol <=> 5alpha-Cholest-8-en-3beta-ol. Zymosterol + NADPH + H+ <=> 5alpha-Cholest-8-en-3beta-ol + NADP+ (R07498, EC 1.3.1.72). Catalysed by Delta24-sterol reductase: 116032587.
14) 5alpha-Cholest-8-en-3beta-ol <=> Lathosterol. Lathosterol <=> 5alpha-Cholest-8-en-3beta-ol (R03353, EC 5.3.3.5). Catalysed by cholestenol Delta-isomerase: 116024945.
15) Lathosterol <=> 7-Dehydrocholesterol. Lathosterol + 2 Ferrocytochrome b5 + Oxygen + 2 H+ <=> 7-Dehydrocholesterol + 2 Ferricytochrome b5 + 2 H2O (R07215, EC 1.14.19.20). Catalysed by Delta7-sterol 5-desaturase: 116013608, 116023506.
16) 7-Dehydrocholesterol <=> Cholesterol. Cholesterol + NAD+ <=> 7-Dehydrocholesterol + NADH + H+ (R01451, EC 1.3.1.21). Catalysed by 7-dehydrocholesterol reductase: 116021708. Alternatively: Cholesterol + NADP+ <=> 7-Dehydrocholesterol + NADPH + H+ (R01456, EC 1.3.1.21). Catalysed by 7-dehydrocholesterol reductase: 116021708.

Reaction sequence 93 (genes listed for only part of it):
1) 5-Phospho-alpha-D-ribose 1-diphosphate <=> 1-(5-Phospho-D-ribosyl)-ATP. Reaction R01071. No gene is listed for this step.
2) 1-(5-Phospho-D-ribosyl)-ATP <=> Phosphoribosyl-AMP. 1-(5-Phospho-D-ribosyl)-ATP + H2O <=> Phosphoribosyl-AMP + Diphosphate (R04035, EC 3.6.1.31). Catalysed by phosphoribosyl-AMP cyclohydrolase / phosphoribosyl-ATP pyrophosphohydrolase: 116009983, 116023177.
3) Phosphoribosyl-AMP <=> 5-(5-Phospho-D-ribosylaminoformimino)-1-(5-phosphoribosyl)-imidazole-4-carboxamide. Phosphoribosyl-AMP + H2O <=> 5-(5-Phospho-D-ribosylaminoformimino)-1-(5-phosphoribosyl)-imidazole-4-carboxamide (R04037, EC 3.5.4.19). Catalysed by phosphoribosyl-AMP cyclohydrolase / phosphoribosyl-ATP pyrophosphohydrolase: 116009983, 116023177.
4) 5-(5-Phospho-D-ribosylaminoformimino)-1-(5-phosphoribosyl)-imidazole-4-carboxamide <=> N-(5'-Phospho-D-1'-ribulosylformimino)-5-amino-1-(5''-phospho-D-ribosyl)-4-imidazolecarboxamide (R04640, EC 5.3.1.16). Catalysed by phosphoribosylformimino-5-aminoimidazole carboxamide ribotide isomerase: 116023217.
5) N-(5'-Phospho-D-1'-ribulosylformimino)-5-amino-1-(5''-phospho-D-ribosyl)-4-imidazolecarboxamide <=> D-erythro-1-(Imidazol-4-yl)glycerol 3-phosphate. N-(5'-Phospho-D-1'-ribulosylformimino)-5-amino-1-(5''-phospho-D-ribosyl)-4-imidazolecarboxamide + L-Glutamine <=> D-erythro-1-(Imidazol-4-yl)glycerol 3-phosphate + 1-(5'-Phosphoribosyl)-5-amino-4-imidazolecarboxamide + L-Glutamate (R04558, EC 4.3.2.10). Catalysed by imidazole glycerol-phosphate synthase: 116011084.
6) D-erythro-1-(Imidazol-4-yl)glycerol 3-phosphate <=> 3-(Imidazol-4-yl)-2-oxopropyl phosphate. D-erythro-1-(Imidazol-4-yl)glycerol 3-phosphate <=> 3-(Imidazol-4-yl)-2-oxopropyl phosphate + H2O (R03457, EC 4.2.1.19). Catalysed by imidazoleglycerol-phosphate dehydratase: 116000989, 116002924.
7) 3-(Imidazol-4-yl)-2-oxopropyl phosphate <=> L-Histidinol phosphate. L-Histidinol phosphate + 2-Oxoglutarate <=> 3-(Imidazol-4-yl)-2-oxopropyl phosphate + L-Glutamate (R03243, EC 2.6.1.9). Catalysed by histidinol-phosphate aminotransferase: 116014751.
8) L-Histidinol phosphate <=> L-Histidinol. L-Histidinol phosphate + H2O <=> L-Histidinol + Orthophosphate (R03013, EC 3.1.3.15). Catalysed by inositol-phosphate phosphatase / L-galactose 1-phosphate phosphatase / histidinol-phosphatase: 116015736.
9) L-Histidinol <=> L-Histidinal. L-Histidinol + NAD+ <=> L-Histidinal + NADH + H+ (R03012, EC 1.1.1.23). Catalysed by histidinol dehydrogenase: 116000232.
10) L-Histidinal <=> L-Histidine. L-Histidinal + H2O + NAD+ <=> L-Histidine + NADH + H+ (R01163, EC 1.1.1.23). Catalysed by histidinol dehydrogenase: 116000232.

Reaction sequence 94:
1) 1-Phosphatidyl-D-myo-inositol <=> (GlcNAc)1 (Ino-P)1. UDP-N-acetyl-D-glucosamine + 1-Phosphatidyl-D-myo-inositol <=> UDP + G00143 (R05916, EC 2.4.1.198). Catalysed by phosphatidylinositol N-acetylglucosaminyltransferase subunit A: 116015258; phosphatidylinositol N-acetylglucosaminyltransferase subunit H: 115998379; phosphatidylinositol N-acetylglucosaminyltransferase subunit C: 116003127, 116004909; phosphatidylinositol N-acetylglucosaminyltransferase subunit Q: 116012609, 116024020; phosphatidylinositol N-acetylglucosaminyltransferase subunit P: 116017274; dolichol phosphate-mannose biosynthesis regulatory protein: 115996357, 116028623.
2) (GlcNAc)1 (Ino-P)1 <=> (GlcN)1 (Ino-P)1. G00143 + H2O <=> G00144 + Acetate (R05917, EC 3.5.1.89). Catalysed by N-acetylglucosaminylphosphatidylinositol deacetylase: 116032785.
3) (GlcN)1 (Ino-P)1 <=> (GlcN)1 (Ino(acyl)-P)1. G00144 + Palmitoyl-CoA <=> G00145 + CoA (R05918, EC 2.3.-.-). Catalysed by glucosaminylphosphatidylinositol acyltransferase: 116002370.
4) (GlcN)1 (Ino(acyl)-P)1 <=> (GlcN)1 (Ino(acyl)-P)1 (Man)1. Dolichyl phosphate D-mannose + G00145 <=> Dolichyl phosphate + G00146 (R05919, EC 2.4.1.-). Catalysed by GPI mannosyltransferase 1 subunit M: 116030432; GPI mannosyltransferase 1 subunit X: 116003502, 116006879.
5) (GlcN)1 (Ino(acyl)-P)1 (Man)1 <=> (GlcN)1 (Ino(acyl)-P)1 (Man)2. G00146 + Dolichyl phosphate D-mannose <=> G13128 + Dolichyl phosphate (R12350, EC 2.4.1.-). Catalysed by GPI mannosyltransferase 2: 116025081.
6) (GlcN)1 (Ino(acyl)-P)1 (Man)2 <=> (GlcN)1 (Ino(acyl)-P)1 (Man)2 (EtN)1 (P)1. G13128 + Phosphatidylethanolamine <=> G00148 + 1,2-Diacyl-sn-glycerol (R12351, EC 2.7.-.-). Catalysed by GPI ethanolamine phosphate transferase 1: 115999731.
7) (GlcN)1 (Ino(acyl)-P)1 (Man)2 (EtN)1 (P)1 <=> (GlcN)1 (Ino(acyl)-P)1 (Man)3 (EtN)1 (P)1. Dolichyl phosphate D-mannose + G00148 <=> Dolichyl phosphate + G00149 (R05922, EC 2.4.1.-). Catalysed by GPI mannosyltransferase 3: 116030048.
8) (GlcN)1 (Ino(acyl)-P)1 (Man)3 (EtN)1 (P)1 <=> (GlcN)1 (Ino(acyl)-P)1 (Man)3 (EtN)2 (P)2. Phosphatidylethanolamine + G00149 <=> 1,2-Diacyl-sn-glycerol + G13044 (R08107, EC 2.7.-.-). Catalysed by GPI ethanolamine phosphate transferase 2/3 subunit F: 116008198; GPI ethanolamine phosphate transferase 3 subunit O: 115996604.
9) (GlcN)1 (Ino(acyl)-P)1 (Man)3 (EtN)2 (P)2 <=> (GlcN)1 (Ino(acyl)-P)1 (Man)3 (EtN)3 (P)3. Phosphatidylethanolamine + G13044 <=> 1,2-Diacyl-sn-glycerol + G13152 (R12702, EC 2.7.-.-). Catalysed by GPI ethanolamine phosphate transferase 2/3 subunit F: 116008198; ethanolamine phosphate transferase 2 subunit G: 116020048.

Reaction sequence 95 (genes listed for only part of it):
1) Malonyl-[acyl-carrier protein] <=> Malonyl-[acp] methyl ester. Reaction R09543. No gene is listed for this step.
2) Malonyl-[acp] methyl ester <=> 3-Ketoglutaryl-[acp] methyl ester. Malonyl-[acp] methyl ester + Malonyl-[acyl-carrier protein] <=> 3-Ketoglutaryl-[acp] methyl ester + CO2 + Acyl-carrier protein (R10115, EC 2.3.1.179). Catalysed by 3-oxoacyl-[acyl-carrier-protein] synthase II: 115995644, 115997338, 115999805, 116000088, 116007361, 116022770, 116024855, 116028523, 116032806, 116032868.
3) 3-Ketoglutaryl-[acp] methyl ester <=> 3-Hydroxyglutaryl-[acp] methyl ester. 3-Ketoglutaryl-[acp] methyl ester + NADPH + H+ <=> 3-Hydroxyglutaryl-[acp] methyl ester + NADP+ (R10116, EC 1.1.1.100). Catalysed by 3-oxoacyl-[acyl-carrier protein] reductase: 116011767, 116028298, 116028774, 116032828.
4) 3-Hydroxyglutaryl-[acp] methyl ester <=> Enoylglutaryl-[acp] methyl ester. 3-Hydroxyglutaryl-[acp] methyl ester <=> Enoylglutaryl-[acp] methyl ester + H2O (R10117, EC 4.2.1.59). Catalysed by 3-hydroxyacyl-[acyl-carrier-protein] dehydratase: 116028634.
5) Enoylglutaryl-[acp] methyl ester <=> Glutaryl-[acp] methyl ester. Enoylglutaryl-[acp] methyl ester + NADPH + H+ <=> Glutaryl-[acp] methyl ester + NADP+ (R10118, EC 1.3.1.10). Catalysed by enoyl-[acyl-carrier protein] reductase I: 116004396, 116006824.
6) Glutaryl-[acp] methyl ester <=> 3-Ketopimeloyl-[acp] methyl ester. Glutaryl-[acp] methyl ester + Malonyl-[acyl-carrier protein] <=> 3-Ketopimeloyl-[acp] methyl ester + CO2 + Acyl-carrier protein (R10119, EC 2.3.1.179). Catalysed by 3-oxoacyl-[acyl-carrier-protein] synthase II: 115995644, 115997338, 115999805, 116000088, 116007361, 116022770, 116024855, 116028523, 116032806, 116032868.
7) 3-Ketopimeloyl-[acp] methyl ester <=> 3-Hydroxypimeloyl-[acp] methyl ester. 3-Ketopimeloyl-[acp] methyl ester + NADPH + H+ <=> 3-Hydroxypimeloyl-[acp] methyl ester + NADP+ (R10120, EC 1.1.1.100). Catalysed by 3-oxoacyl-[acyl-carrier protein] reductase: 116011767, 116028298, 116028774, 116032828.
8) 3-Hydroxypimeloyl-[acp] methyl ester <=> Enoylpimeloyl-[acp] methyl ester. 3-Hydroxypimeloyl-[acp] methyl ester <=> Enoylpimeloyl-[acp] methyl ester + H2O (R10121, EC 4.2.1.59). Catalysed by 3-hydroxyacyl-[acyl-carrier-protein] dehydratase: 116028634.
9) Enoylpimeloyl-[acp] methyl ester <=> Pimeloyl-[acyl-carrier protein] methyl ester. Enoylpimeloyl-[acp] methyl ester + NADPH + H+ <=> Pimeloyl-[acyl-carrier protein] methyl ester + NADP+ (R10122, EC 1.3.1.10). Catalysed by enoyl-[acyl-carrier protein] reductase I: 116004396, 116006824.
10) Pimeloyl-[acyl-carrier protein] methyl ester <=> Pimeloyl-[acyl-carrier protein]. Reaction R09725. No gene is listed for this step.

Reaction sequence 96 (genes listed for only part of it):
1) L-Glutamyl-tRNA(Glu) <=> (S)-4-Amino-5-oxopentanoate. Reaction R04109 (116022201, 116022631, 116027448, 116030000), as in step 2 of reaction sequence 17.
2) (S)-4-Amino-5-oxopentanoate <=> 5-Aminolevulinate. Reaction R02272 (116004559), as in step 3 of reaction sequence 17.
3) 5-Aminolevulinate <=> Porphobilinogen. Reaction R00036 (116016301), as in step 4 of reaction sequence 17.
4) Porphobilinogen <=> Hydroxymethylbilane. Reaction R00084 (116032002), as in step 5 of reaction sequence 17.
5) Hydroxymethylbilane <=> Uroporphyrinogen III. Reaction R03165 (116021694, 116022633), as in step 6 of reaction sequence 17.
6) Uroporphyrinogen III <=> Coproporphyrinogen III. Reaction R03197 (116009844, 116023152), as in step 7 of reaction sequence 17.
7) Coproporphyrinogen III <=> Coproporphyrin III. Coproporphyrinogen III + 3 Oxygen <=> Coproporphyrin III + 3 Hydrogen peroxide (R04178, EC 1.3.3.15). Catalysed by protoporphyrinogen/coproporphyrinogen III oxidase: 116017104, 116023105.
8) Coproporphyrin III <=> Fe-coproporphyrin III. Fe-coproporphyrin III + 2 H+ <=> Coproporphyrin III + Fe2+ (R11329, EC 4.99.1.9). Catalysed by protoporphyrin/coproporphyrin ferrochelatase: 115998842, 116007010.
9) Fe-coproporphyrin III <=> Heme. Reaction R11522. No gene is listed for this step.

Reaction sequence 97 (genes listed for only part of it):
1) UDP-N-acetyl-alpha-D-glucosamine <=> UDP-3-O-(3-hydroxytetradecanoyl)-N-acetylglucosamine. (3R)-3-Hydroxytetradecanoyl-[acyl-carrier protein] + UDP-N-acetyl-alpha-D-glucosamine <=> Acyl-carrier protein + UDP-3-O-(3-hydroxytetradecanoyl)-N-acetylglucosamine (R04567, EC 2.3.1.129). Catalysed by UDP-N-acetylglucosamine acyltransferase: 116012364.
2) UDP-3-O-(3-hydroxytetradecanoyl)-N-acetylglucosamine <=> UDP-3-O-(3-hydroxytetradecanoyl)-D-glucosamine. UDP-3-O-(3-hydroxytetradecanoyl)-N-acetylglucosamine + H2O <=> UDP-3-O-(3-hydroxytetradecanoyl)-D-glucosamine + Acetate (R04587, EC 3.5.1.108). Catalysed by UDP-3-O-[3-hydroxymyristoyl] N-acetylglucosamine deacetylase: 116003822.
3) UDP-3-O-(3-hydroxytetradecanoyl)-D-glucosamine <=> UDP-2,3-bis(3-hydroxytetradecanoyl)glucosamine. UDP-3-O-(3-hydroxytetradecanoyl)-D-glucosamine + (3R)-3-Hydroxytetradecanoyl-[acyl-carrier protein] <=> UDP-2,3-bis(3-hydroxytetradecanoyl)glucosamine + Acyl-carrier protein (R04550, EC 2.3.1.191). Catalysed by UDP-3-O-[3-hydroxymyristoyl] glucosamine N-acyltransferase: 116029464.
4) UDP-2,3-bis(3-hydroxytetradecanoyl)glucosamine <=> Lipid X. Reaction R04549. No gene is listed for this step.
5) UDP-2,3-bis(3-hydroxytetradecanoyl)glucosamine + Lipid X <=> Lipid A disaccharide. UDP-2,3-bis(3-hydroxytetradecanoyl)glucosamine + Lipid X <=> UDP + Lipid A disaccharide (R04606, EC 2.4.1.182). Catalysed by lipid-A-disaccharide synthase: 115996213.
6) Lipid A disaccharide <=> 2,3,2'3'-Tetrakis(3-hydroxytetradecanoyl)-D-glucosaminyl-1,6-beta-D-glucosamine 1,4'-bisphosphate. ATP + Lipid A disaccharide <=> ADP + 2,3,2'3'-Tetrakis(3-hydroxytetradecanoyl)-D-glucosaminyl-1,6-beta-D-glucosamine 1,4'-bisphosphate (R04657, EC 2.7.1.130). Catalysed by tetraacyldisaccharide 4'-kinase: 116019336.
7) 2,3,2'3'-Tetrakis(3-hydroxytetradecanoyl)-D-glucosaminyl-1,6-beta-D-glucosamine 1,4'-bisphosphate <=> 3-Deoxy-D-manno-octulosonyl-lipid IV(A). 2,3,2'3'-Tetrakis(3-hydroxytetradecanoyl)-D-glucosaminyl-1,6-beta-D-glucosamine 1,4'-bisphosphate + CMP-3-deoxy-D-manno-octulosonate <=> 3-Deoxy-D-manno-octulosonyl-lipid IV(A) + CMP (R04658, EC 2.4.99.12). Catalysed by 3-deoxy-D-manno-octulosonic-acid transferase: 116028958.
8) 3-Deoxy-D-manno-octulosonyl-lipid IV(A) <=> KDO2-lipid IVA. 3-Deoxy-D-manno-octulosonyl-lipid IV(A) + CMP-3-deoxy-D-manno-octulosonate <=> KDO2-lipid IVA + CMP (R05074, EC 2.4.99.13). Catalysed by 3-deoxy-D-manno-octulosonic-acid transferase: 116028958.
9) KDO2-lipid IVA <=> Lauroyl-KDO2-lipid IV(A). Reaction R05146. No gene is listed for this step.
10) Lauroyl-KDO2-lipid IV(A) <=> KDO2-lipid A. Reaction R05075. No gene is listed for this step.

Reaction sequence 98 (genes listed for only part of it):
1) L-Glutamyl-tRNA(Glu) <=> (S)-4-Amino-5-oxopentanoate. Reaction R04109 (116022201, 116022631, 116027448, 116030000), as in step 2 of reaction sequence 17.
2) (S)-4-Amino-5-oxopentanoate <=> 5-Aminolevulinate. Reaction R02272 (116004559), as in step 3 of reaction sequence 17.
3) 5-Aminolevulinate <=> Porphobilinogen. Reaction R00036 (116016301), as in step 4 of reaction sequence 17.
4) Porphobilinogen <=> Hydroxymethylbilane. Reaction R00084 (116032002), as in step 5 of reaction sequence 17.
5) Hydroxymethylbilane <=> Uroporphyrinogen III. Reaction R03165 (116021694, 116022633), as in step 6 of reaction sequence 17.
6) Uroporphyrinogen III <=> Precorrin 2. 2 S-Adenosyl-L-methionine + Uroporphyrinogen III <=> 2 S-Adenosyl-L-homocysteine + Precorrin 2 (R03194, EC 2.1.1.107). Catalysed by uroporphyrin-III C-methyltransferase: 116006373, 116029583.
7) Precorrin 2 <=> Sirohydrochlorin. Reaction R03947. No gene is listed for this step.
8) Sirohydrochlorin <=> Siroheme. Siroheme + 2 H+ <=> Fe2+ + Sirohydrochlorin (R02864, EC 4.99.1.4). Catalysed by sirohydrochlorin ferrochelatase: 115998256.

Reaction sequence 99 (genes listed for only part of it):
1) AMP <=> IMP. AMP + H2O <=> IMP + Ammonia (R00181, EC 3.5.4.6). Catalysed by AMP deaminase: 116006609, 116025754.
2) IMP <=> Inosine. IMP + H2O <=> Inosine + Orthophosphate (R01126, EC 3.1.3.5). Catalysed by 5'/3'-nucleotidase: 115997038, 116005803, 116016681, 116017806, 116019227, 116025294, 116025301, 116025310.
3) From the substrate of step 1: AMP <=> Adenosine. AMP + H2O <=> Adenosine + Orthophosphate (R00183, EC 3.1.3.5). Catalysed by 5'/3'-nucleotidase: 115997038, 116005803, 116016681, 116017806, 116019227, 116025294, 116025301, 116025310.
4) Adenosine <=> Inosine. Reaction R01560. No gene is listed for this step.
5) Inosine <=> Hypoxanthine. Reaction R01863. No gene is listed for this step.
6) Hypoxanthine <=> Xanthine. Hypoxanthine + NAD+ + H2O <=> Xanthine + NADH + H+ (R01768, EC 1.17.1.4). Catalysed by xanthine dehydrogenase/oxidase: 116003533. Alternatively: Hypoxanthine + Oxygen + H2O <=> Xanthine + Hydrogen peroxide (R01769, EC 1.17.3.2). Catalysed by xanthine dehydrogenase/oxidase: 116003533.
7) Xanthine <=> Urate. Xanthine + NAD+ + H2O <=> Urate + NADH + H+ (R02103, EC 1.17.1.4). Catalysed by xanthine dehydrogenase/oxidase: 116003533. Alternatively: Xanthine + H2O + Oxygen <=> Urate + Hydrogen peroxide (R02107, EC 1.17.3.2). Catalysed by xanthine dehydrogenase/oxidase: 116003533.

Reaction sequence 100 (genes listed for only part of it):
1) 4-Hydroxybenzoate + all-trans-Polyprenyl diphosphate <=> 4-Hydroxy-3-polyprenylbenzoate. all-trans-Polyprenyl diphosphate + 4-Hydroxybenzoate <=> 4-Hydroxy-3-polyprenylbenzoate + Diphosphate (R05000, EC 2.5.1.39). Catalysed by 4-hydroxybenzoate polyprenyltransferase: 116031639.
2) 4-Hydroxy-3-polyprenylbenzoate <=> 3,4-Dihydroxy-5-polyprenylbenzoate. 4-Hydroxy-3-polyprenylbenzoate + 2 Reduced [2Fe-2S] ferredoxin + Oxygen + 2 H+ <=> 3,4-Dihydroxy-5-polyprenylbenzoate + 2 Oxidized [2Fe-2S] ferredoxin + H2O (R08770, EC 1.14.15.45). Catalysed by 4-hydroxy-3-polyprenylbenzoate 5-hydroxylase / 2-methoxy-6-polyprenylphenol 4-hydroxylase: 116028855.
3) 3,4-Dihydroxy-5-polyprenylbenzoate <=> 3-Methoxy-4-hydroxy-5-polyprenylbenzoate. 3,4-Dihydroxy-5-polyprenylbenzoate + S-Adenosyl-L-methionine <=> 3-Methoxy-4-hydroxy-5-polyprenylbenzoate + S-Adenosyl-L-homocysteine (R08771, EC 2.1.1.114). Catalysed by polyprenyldihydroxybenzoate methyltransferase / 3-demethylubiquinol 3-O-methyltransferase: 116001547.
4) 3-Methoxy-4-hydroxy-5-polyprenylbenzoate <=> 2-Polyprenyl-6-methoxyphenol. 3-Methoxy-4-hydroxy-5-polyprenylbenzoate <=> 2-Polyprenyl-6-methoxyphenol + CO2 (R08772, EC 4.1.1.130). Catalysed by 4-hydroxy-3-methoxy-5-polyprenylbenzoate decarboxylase: 116003790.
5) 2-Polyprenyl-6-methoxyphenol <=> 2-Methoxy-6-all-trans-polyprenyl-1,4-benzoquinol. 2-Polyprenyl-6-methoxyphenol + 2 Reduced [2Fe-2S] ferredoxin + Oxygen + 2 H+ <=> 2-Methoxy-6-all-trans-polyprenyl-1,4-benzoquinol + 2 Oxidized [2Fe-2S] ferredoxin + H2O (R13426, EC 1.14.15.46). Catalysed by 4-hydroxy-3-polyprenylbenzoate 5-hydroxylase / 2-methoxy-6-polyprenylphenol 4-hydroxylase: 116028855.
6) 2-Methoxy-6-all-trans-polyprenyl-1,4-benzoquinol <=> 5-Methoxy-2-methyl-3-(all-trans-polyprenyl)benzene-1,4-diol. S-Adenosyl-L-methionine + 2-Methoxy-6-all-trans-polyprenyl-1,4-benzoquinol <=> S-Adenosyl-L-homocysteine + 5-Methoxy-2-methyl-3-(all-trans-polyprenyl)benzene-1,4-diol (R09737, EC 2.1.1.201). Catalysed by 2-methoxy-6-polyprenyl-1,4-benzoquinol methylase: 116015271.
7) 5-Methoxy-2-methyl-3-(all-trans-polyprenyl)benzene-1,4-diol => 2-Polyprenyl-3-methyl-6-methoxy-1,4-benzoquinone. Reaction R13456. No gene is listed for this step.
8) 2-Polyprenyl-3-methyl-6-methoxy-1,4-benzoquinone <=> 2-Polyprenyl-3-methyl-5-hydroxy-6-methoxy-1,4-benzoquinone. Reaction R13408. No gene is listed for this step.
9) 2-Polyprenyl-3-methyl-5-hydroxy-6-methoxy-1,4-benzoquinone <=> Ubiquinone. 2-Polyprenyl-3-methyl-5-hydroxy-6-methoxy-1,4-benzoquinone + S-Adenosyl-L-methionine <=> Ubiquinone + S-Adenosyl-L-homocysteine (R08781, EC 2.1.1.64). Catalysed by polyprenyldihydroxybenzoate methyltransferase / 3-demethylubiquinol 3-O-methyltransferase: 116001547.

Reaction sequence 101:
1) Propanoyl-CoA <=> Propenoyl-CoA. Propanoyl-CoA + Oxygen <=> Propenoyl-CoA + Hydrogen peroxide (R12356, EC 1.3.3.6). Catalysed by acyl-CoA oxidase: 115998716, 116007505, 116009892, 116010322, 116013420, 116013746, 116025138, 116025172, 116027515, 116030062.
2) Propenoyl-CoA <=> 3-Hydroxypropionyl-CoA. 3-Hydroxypropionyl-CoA <=> Propenoyl-CoA + H2O (R03045, EC 4.2.1.17). Catalysed by enoyl-CoA hydratase: 116016336.
3) 3-Hydroxypropionyl-CoA <=> 3-Hydroxypropanoate. 3-Hydroxypropanoate + CoA <=> 3-Hydroxypropionyl-CoA + H2O (R03158, EC 3.1.2.4). Catalysed by 3-hydroxyisobutyryl-CoA hydrolase: 116000289, 116005502, 116011468, 116017416, 116030229, 116030230.
4) 3-Hydroxypropanoate <=> 3-Oxopropanoate. 3-Hydroxypropanoate + NAD+ <=> 3-Oxopropanoate + NADH + H+ (R01608, EC 1.1.1.59). Catalysed by 3-hydroxyisobutyrate/3-hydroxypropionate dehydrogenase: 116031380.
5) 3-Oxopropanoate <=> Acetyl-CoA. 3-Oxopropanoate + CoA + NAD+ <=> Acetyl-CoA + CO2 + NADH + H+ (R00705, EC 1.2.1.18, 1.2.1.27). Catalysed by malonate-semialdehyde dehydrogenase (acetylating) / methylmalonate-semialdehyde dehydrogenase: 116029472, 116033693. Alternatively: 3-Oxopropanoate + CoA + NADP+ <=> Acetyl-CoA + CO2 + NADPH + H+ (R00706, EC 1.2.1.18). Catalysed by malonate-semialdehyde dehydrogenase (acetylating) / methylmalonate-semialdehyde dehydrogenase: 116029472, 116033693.

Reaction sequence 102 (genes listed for only part of it):
1) Xanthine <=> Urate. Reaction R02103 (116003533), as in step 7 of reaction sequence 99. Alternatively: Reaction R02107 (116003533), as in step 7 of reaction sequence 99.
2) Urate <=> 5-Hydroxyisourate. Urate + Oxygen + H2O <=> 5-Hydroxyisourate + Hydrogen peroxide (R02106, EC 1.7.3.3). Catalysed by urate oxidase: 116000078.
3) 5-Hydroxyisourate <=> 5-Hydroxy-2-oxo-4-ureido-2,5-dihydro-1H-imidazole-5-carboxylate. 5-Hydroxyisourate + H2O <=> 5-Hydroxy-2-oxo-4-ureido-2,5-dihydro-1H-imidazole-5-carboxylate (R06601, EC 3.5.2.17). Catalysed by 5-hydroxyisourate hydrolase / 2-oxo-4-hydroxy-4-carboxy-5-ureidoimidazoline decarboxylase: 115995580.
4) 5-Hydroxy-2-oxo-4-ureido-2,5-dihydro-1H-imidazole-5-carboxylate <=> (S)-Allantoin. 5-Hydroxy-2-oxo-4-ureido-2,5-dihydro-1H-imidazole-5-carboxylate <=> (S)-Allantoin + CO2 (R06604, EC 4.1.1.97). Catalysed by 5-hydroxyisourate hydrolase / 2-oxo-4-hydroxy-4-carboxy-5-ureidoimidazoline decarboxylase: 115995580.
5) (S)-Allantoin <=> Allantoate. (S)-Allantoin + H2O <=> Allantoate (R02425, EC 3.5.2.5). Catalysed by allantoinase: 116020275.
6) Allantoate <=> Urea. Reaction R02422. No gene is listed for this step.

Reaction sequence 103 (genes listed for only part of it):
1) Ammonia <=> L-Glutamine. ATP + L-Glutamate + Ammonia <=> ADP + Orthophosphate + L-Glutamine (R00253, EC 6.3.1.2). Catalysed by glutamine synthetase: 115996826, 115999182, 116013956, 116016836, 116019705, 116024837.
2) L-Glutamine <=> Carbamoyl phosphate. 2 ATP + L-Glutamine + HCO3- + H2O <=> 2 ADP + Orthophosphate + L-Glutamate + Carbamoyl phosphate (R00575, EC 6.3.5.5). Catalysed by carbamoyl-phosphate synthase large subunit: 116015173, 116024757; carbamoyl-phosphate synthase small subunit: 115998639, 116000393, 116012747.
3) Carbamoyl phosphate <=> L-Citrulline. Reaction R01398 (116021556), as in step 1 of reaction sequence 77.
4) L-Citrulline <=> N-(L-Arginino)succinate. Reaction R01954 (116026848), as in step 2 of reaction sequence 77.
5) N-(L-Arginino)succinate <=> L-Arginine. Reaction R01086 (116027677), as in step 3 of reaction sequence 77.
6) L-Arginine <=> CO2 + Ammonia. Reaction R13308. No gene is listed for this step.

Reaction sequence 104 (genes listed for only part of it):
1) D-Glucose 1-phosphate <=> UDP-glucose. Reaction R00289 (116000373, 116014919, 116013583), as in step 1 of reaction sequence 47.
2) UDP-glucose <=> UDP-glucuronate. Reaction R00286 (115995616, 115999040, 116013290, 116018777), as in step 1 of reaction sequence 78.
3) UDP-glucuronate <=> beta-D-Glucuronoside. Reaction R01383. No gene is listed for this step.

The pathway described above: Metabolic pathways - Ipomoea triloba (trilobed morning glory)
KEGG pathway itr01100
